One subsystem of blankName (saracardoso/Metabolic_Models), a genome-scale metabolic model of Homo sapiens: 32 reactions and 24 genes.

reaction | equation | compartment | EC | gene rule | PMID
MAR00815 | LacCer pool + UDP-N-acetyl-D-galactosamine → GA2 + H+ + UDP | cytosol | 2.4.1.92 | B4GALNT1 | -
MAR00816 | GA2 + UDP-galactose → GA1 + H+ + UDP | cytosol | 2.4.1.62 | B3GALT4 | -
MAR00817 | CMP-N-acetylneuraminate + GA1 → CMP + GM1b + H+ | cytosol | 2.4.99.4 | ST3GAL1 or ST3GAL4 or ST3GAL2 | -
MAR00822 | CMP-N-acetylneuraminate + GM1b → CMP + GD1c + H+ | cytosol | 2.4.99.- | ST8SIA5 | - Closed in the default model.
MAR00823 | CMP-N-acetylneuraminate + GM1b → CMP + GD1a + H+ | cytosol | 2.4.99.-, 2.4.99.7 | ST6GALNAC5 or ST6GALNAC4 or ST6GALNAC6 or ST6GALNAC3 | -
MAR00838 | GD1a + H2O → GM1 + N-acetylneuraminate | cytosol | 3.2.1.18 | NEU2 or NEU3 or NEU4 or NEU1 | -
MAR00830 | GM1 + H2O → galactose + GM2 | cytosol | 3.2.1.23 | LCT and GLB1L and GLB1 and TMPPE | -
MAR00828 | GM2 + H2O → GM3 + N-acetylgalactosamine | cytosol | 3.2.1.52 | HEXB or HEXD or HEXA | -
MAR00825 | GM3 + H2O → LacCer pool + N-acetylneuraminate | cytosol | 3.2.1.18 | NEU2 or NEU3 or NEU4 or NEU1 | -
MAR00824 | CMP-N-acetylneuraminate + LacCer pool → CMP + GM3 + H+ | cytosol | 2.4.99.9 | ST3GAL5 | -
MAR00827 | GM3 + UDP-N-acetyl-D-galactosamine → GM2 + H+ + UDP | cytosol | 2.4.1.92 | B4GALNT1 | -
MAR00829 | GM2 + UDP-galactose → GM1 + H+ + UDP | cytosol | 2.4.1.62 | B3GALT4 | -
MAR00837 | CMP-N-acetylneuraminate + GM1 → CMP + GD1a + H+ | cytosol | 2.4.99.4 | ST3GAL1 or ST3GAL4 or ST3GAL2 | -
MAR00839 | CMP-N-acetylneuraminate + GD1a → CMP + GT1a + H+ | cytosol | 2.4.99.- | ST8SIA5 | - Closed in the default model.
MAR00854 | CMP-N-acetylneuraminate + GT1a → CMP + GQ1b + H+ | cytosol | 2.4.99.8 | ST8SIA1 | -
MAR00847 | GQ1b + H2O → GT1b + N-acetylneuraminate | cytosol | 3.2.1.18 | NEU2 or NEU3 or NEU4 or NEU1 | -
MAR00845 | GT1b + H2O → GD1b + N-acetylneuraminate | cytosol | 3.2.1.18 | NEU2 or NEU3 or NEU4 or NEU1 | -
MAR00844 | CMP-N-acetylneuraminate + GD1b → CMP + GT1b + H+ | cytosol | 2.4.99.4 | ST3GAL1 or ST3GAL4 or ST3GAL2 | -
MAR00846 | CMP-N-acetylneuraminate + GT1b → CMP + GQ1b + H+ | cytosol | 2.4.99.- | ST8SIA5 | -
MAR00848 | CMP-N-acetylneuraminate + GT1b → CMP + GQ1balpha + H+ | cytosol | 2.4.99.- | ST6GALNAC6 | -
MAR00853 | CMP-N-acetylneuraminate + GD1a → CMP + GT1b + H+ | cytosol | 2.4.99.8 | ST8SIA1 | -
MAR00852 | CMP-N-acetylneuraminate + GM1 → CMP + GD1b + H+ | cytosol | 2.4.99.8 | ST8SIA1 | -
MAR00850 | GM2 + H2O → GA2 + N-acetylneuraminate | cytosol | 3.2.1.18 | NEU2 or NEU3 or NEU4 or NEU1 | -
MAR00821 | GA2 + H2O → LacCer pool + N-acetylgalactosamine | cytosol | 3.2.1.52 | HEXB or HEXD or HEXA | -
MAR00849 | CMP-N-acetylneuraminate + GA2 → CMP + GM2 + H+ | cytosol | 2.4.99.9 | ST6GALNAC2 or ST3GAL5 | - Closed in the default model.
MAR00851 | CMP-N-acetylneuraminate + GM2 → CMP + GD2 + H+ | cytosol | 2.4.99.8 | ST8SIA1 | -
MAR00843 | GD2 + UDP-galactose → GD1b + H+ + UDP | cytosol | 2.4.1.62 | B3GALT4 | -
MAR00841 | CMP-N-acetylneuraminate + GM3 → CMP + GD3 + H+ | cytosol | 2.4.99.8 | ST8SIA1 | -
MAR00842 | GD3 + UDP-N-acetyl-D-galactosamine → GD2 + H+ + UDP | cytosol | 2.4.1.92 | B4GALNT1 | - Closed in the default model.
MAR00855 | CMP-N-acetylneuraminate + GD3 → CMP + GT3 + H+ | cytosol | 2.4.99.8, 2.4.99.- | ST8SIA5 or ST8SIA1 | -
MAR00819 | GA1 + H2O → GA2 + galactose | cytosol | 3.2.1.23 | LCT and GLB1L and GLB1 and TMPPE | - Closed in the default model.
MAR00820 | CMP-N-acetylneuraminate + GA1 → CMP + GM1 + H+ | cytosol | 2.4.99.9 | ST3GAL5 | -

Genes: B4GALNT1, B3GALT4, ST3GAL1, ST3GAL4, ST3GAL2, LCT, GLB1L, GLB1, TMPPE, ST3GAL5, HEXB, HEXD, HEXA, ST8SIA5, ST6GALNAC5, ST6GALNAC4, ST6GALNAC6, ST6GALNAC3, NEU2, NEU3, NEU4, NEU1, ST8SIA1, ST6GALNAC2

Subsystem: Glycosphingolipid biosynthesis-ganglio series